One subsystem of Lactobacillus gasseri SJ-9E-US (Tjmoutinho/Lactobacillus), a genome-scale metabolic model of Lactobacillus gasseri: 10 reactions and 10 genes.
The model file names no subsystems; reactions are grouped by the subsystem or pathway that their identifiers have in BiGG, VMH, KEGG or MetaCyc, so a group may be only a fragment of its pathway.

1. Nicotinamide amidohydrolase, EC 3.5.1.19, 3.5.1.4
   H2O + Nicotinamide => NH3 + Niacin  (cytosol)
   Genes: 575603_._3_._peg_._1649 or 575603_._3_._peg_._507

2. Nicotinate D-ribonucleotide:diphosphate phosphoribosyltransferase, EC 2.4.2.11
   PPi + Nicotinate ribonucleotide <=> PRPP + Niacin  (cytosol)
   Genes: 575603_._3_._peg_._1650 or 575603_._3_._peg_._911

3. Nicotinate-nucleotide:pyrophosphate phosphoribosyltransferase (carboxylating), EC 2.4.2.19
   H+ + PRPP + Quinolinate => CO2 + PPi + Nicotinate ribonucleotide  (cytosol)
   Genes: 575603_._3_._peg_._1154

4. Nicotinate D-ribonucleotide phosphohydrolase, EC 3.1.3.5
   H2O + Nicotinate ribonucleotide => Phosphate + Nicotinate D-ribonucleoside  (cytosol)
   Genes: 575603_._3_._peg_._489

5. ATP:nicotinamide-nucleotide adenylyltransferase, EC 2.7.7.1, 2.7.7.18
   ATP + Nicotinate ribonucleotide <=> PPi + Deamido-NAD  (cytosol)
   Genes: 575603_._3_._peg_._823 or 575603_._3_._peg_._823

6. deamido-NAD+:ammonia ligase (AMP-forming), EC 6.3.1.5, 6.3.5.1
   ATP + NH3 + Deamido-NAD => NAD + PPi + AMP + 2 H+  (cytosol)
   Genes: 575603_._3_._peg_._910

7. ATP:NAD+ 2'-phosphotransferase, EC 2.7.1.23
   ATP + NAD <=> NADP + ADP + H+  (cytosol)
   Genes: 575603_._3_._peg_._773

8. Nicotinamide ribonucleotide phosphohydrolase, EC 3.1.3.5
   H2O + Nicotinamide ribonucleotide => Phosphate + N-Ribosylnicotinamide  (cytosol)
   Genes: 575603_._3_._peg_._489

9. ATP:N-ribosylnicotinamide 5'-phosphotransferase, EC 2.7.1.22
   ATP + N-Ribosylnicotinamide <=> ADP + H+ + Nicotinamide ribonucleotide  (cytosol)
   Genes: 575603_._3_._peg_._237

10. ATP:nicotinamide-nucleotide adenylyltransferase, EC 2.7.7.1, 2.7.7.18
   ATP + Nicotinamide ribonucleotide <=> NAD + PPi  (cytosol)
   Genes: 575603_._3_._peg_._823

Genes: 575603_._3_._peg_._489, 575603_._3_._peg_._1154, 575603_._3_._peg_._1649, 575603_._3_._peg_._507, 575603_._3_._peg_._823, 575603_._3_._peg_._1650, 575603_._3_._peg_._911, 575603_._3_._peg_._237, 575603_._3_._peg_._773, 575603_._3_._peg_._910

Subsystem: Nicotinate and nicotinamide metabolism